Glycerophospholipid metabolism in Synechococcus elongatus PCC 7942 = FACHB-805
Subsystem of syneco_glucose_bofdat (SBGlab/GEM-Synechococcus-elongatus-PCC-7942-iMS837), a genome-scale metabolic model of Synechococcus elongatus PCC 7942 = FACHB-805. It holds 6 reactions and 5 genes.
The model file names no subsystems; reactions are grouped by the subsystem or pathway that their identifiers have in BiGG, VMH, KEGG or MetaCyc, so a group may be only a fragment of its pathway.

reaction | equation | compartment | EC | gene rule | PMID
G3PAT161: glycerol-3-phosphate: acyl-ACP acyltransferase (16:1(9Z)) | sn-Glycerol 3-phosphate + Hexadecenoyl-[acyl-carrier protein] → 1-9-Hexadecenoyl-sn-glycerol-3-phosphate + Acyl-carrier protein | cytosol | 2.3.1.15 | Synpcc7942_2057 and Synpcc7942_1454 | -
AGPAT161: 1-9-Hexadecenoyl-sn-glycerol-3-phosphate O-acyltransferase (16:1(9Z)) (ACP Substrate) | 1-9-Hexadecenoyl-sn-glycerol-3-phosphate + Hexadecenoyl-[acyl-carrier protein] → Acyl-carrier protein + 1-9-Hexadecenoyl-2-9-Hexadecenoyl-sn-glycerol-3-phosphate | cytosol | 2.3.1.51 | Synpcc7942_1457 | -
PAPA161: Phosphatidate phosphatase(16:1(9Z)/16:1(9Z)) | H2O + 1-9-Hexadecenoyl-2-9-Hexadecenoyl-sn-glycerol-3-phosphate → 1,2-Diacyl-sn-glycerol(16:1(9Z)/16:1(9Z)) + Orthophosphate | cytosol | - | Synpcc7942_0775 | -
DAGK161: Diacylglycerol kinase(16:1(9Z)/16:1(9Z)) | 1,2-Diacyl-sn-glycerol(16:1(9Z)/16:1(9Z)) + ATP → ADP + H+ + 1-9-Hexadecenoyl-2-9-Hexadecenoyl-sn-glycerol-3-phosphate | cytosol | - | Synpcc7942_0401 | -
PAPA160: Phosphatidate phosphatase (16:0/16:0) | H2O + 1-hexadecanoyl-2-hexadecanoyl-sn-glycerol-3-phosphate → 1,2-Diacyl-sn-glycerol(16:0/16:0) + Orthophosphate | cytosol | 3.1.3.4 | Synpcc7942_0775 | -
DAGK160: Diacylglycerol kinase(16:0/16:0) | 1,2-Diacyl-sn-glycerol(16:0/16:0) + ATP → ADP + H+ + 1-hexadecanoyl-2-hexadecanoyl-sn-glycerol-3-phosphate | cytosol | 2.7.1.107 | Synpcc7942_0401 | -